NAW_salarecon (opencobra/COBRA.tutorials): Cholesterol metabolism
Organism: an organism or community that the file does not name
3 reactions and 5 genes.
The model file names no subsystems; reactions are grouped by the subsystem or pathway that their identifiers have in BiGG, VMH, KEGG or MetaCyc, so a group may be only a fragment of its pathway.

- H+ + CoA + Hydroxymethylglutaryl CoA <=> H2O + Acetoacetyl-CoA + Acetyl-CoA in the cytosol. Hydroxymethylglutaryl CoA synthase (EC 2.3.3.10), encoded by G_106571543.
- Hydroxymethylglutaryl CoA => Acetyl-CoA + Acetoacetate in the mitochondrion. Hydroxymethylglutaryl-CoA lyase (EC 4.1.3.4), encoded by G_106578367 or G_106589805 or G_106610807 or G_106613523.
- Acetyl-CoA + Acetoacetyl-CoA + H2O => H+ + CoA + Hydroxymethylglutaryl CoA in the mitochondrion. Hydroxymethylglutaryl CoA synthase  mitochondrial (EC 2.3.3.10), encoded by G_106571543.